One subsystem of model (Naufal-Alif28/KPN_GENRE), a genome-scale metabolic model of Klebsiella pneumoniae subsp. pneumoniae MGH 78578: 4 reactions and 4 genes.
The model file names no subsystems; reactions are grouped by the subsystem or pathway that their identifiers have in BiGG, VMH, KEGG or MetaCyc, so a group may be only a fragment of its pathway.

1. L-alanine transaminase, EC 2.6.1.2
   L-Glutamate + Pyruvate => 2-Oxoglutarate + L-Alanine  (cytosol)

2. Alanine racemase, EC 5.1.1.1
   L-Alanine => D-Alanine  (cytosol)
   Genes: alr [KPN_04440] or alr [KPN_02308]

3. Aspartate transaminase, EC 2.6.1.1
   L-Glutamate + Oxaloacetate => 2-Oxoglutarate + L-Aspartate  (cytosol)
   Genes: ybdL [KPN_00645] or aspC [KPN_00955]

4. Asparagine synthetase, EC 6.3.1.1, 6.3.5.4
   L-Aspartate + ATP C10H12N5O13P3 + Ammonium => AMP C10H12N5O7P + L-Asparagine + H+ + Diphosphate  (cytosol)
   Genes: asnA [KPN_04149]

Genes: asnA, alr, ybdL, aspC

Subsystem: Alanine and Aspartate Metabolism